One subsystem of AGORA2 Haemophilus influenzae PittII, a genome-scale metabolic model of Haemophilus influenzae PittII, version 2.01: 23 reactions and 18 genes.
Reactions are grouped by the subsystem they have in other AGORA2 strains.

reaction | equation | compartment | EC | gene rule | PMID
4-amino-4-deoxychorismate synthase | chorismate + L-glutamine => 4-amino-4-deoxychorismate + L-glutamate | cytoplasm | 2.6.1.85 | 374933.4.1229_21.peg or 374933.4.1230_22.peg or 374933.4.934_21.peg | -
4-aminobenzoate synthase | 4-amino-4-deoxychorismate => 4-Aminobenzoate + H+ + Pyruvate | cytoplasm | 4.1.3.38 | 374933.4.1231.peg | -
dihydropteroate synthase | 2-Amino-4-hydroxy-6-hydroxymethyl-7,8-dihydropteridine + 4-Aminobenzoate => Dihydropteroate + H2O | cytoplasm | 2.5.1.15 | CGSHIII_RS05535 | -
dihydrofolate synthase | ATP + Dihydropteroate + L-glutamate => ADP + 7,8-Dihydrofolate + H+ + phosphate | cytoplasm | 6.3.2.12 | 374933.4.758_11_19.peg | -
dihydrofolate reductase | 7,8-Dihydrofolate + NADP+ <=> Folate + NADPH | cytoplasm | 1.5.1.3 | CGSHIII_RS08405 | -
Dihydrofolate Reductase | 7,8-Dihydrofolate + H+ + NADPH <=> NADP+ + 5,6,7,8-Tetrahydrofolate | cytoplasm | 1.5.1.3 | 374933.4.200_12.peg | -
TetrahydrofolateL-glutamate gamma-ligase (ADP-forming) | ATP + L-glutamate + 5,6,7,8-Tetrahydrofolate => ADP + H+ + phosphate + Tetrahydrofolyl-[Glu](2) | cytoplasm | 6.3.2.17 | 374933.4.758_11_19.peg | -
dihydropteroate synthase | 2-Amino-4-hydroxy-6-hydroxymethyl-7,8-dihydropteridine diphosphate + 4-Aminobenzoate => Dihydropteroate + Diphosphate | cytoplasm | 2.5.1.15 | 374933.4.843.peg | -
Folylpolyglutamate Synthetase (10Fthf) | 10-Formyltetrahydrofolate + ATP + 4 L-glutamate => 10-formyltetrahydrofolate-[Glu](5) + ADP + 3 H2O + H+ + phosphate | cytoplasm | 6.3.2.17 | CGSHIII_RS05890 and CGSHIII_RS05890 | -
Meso-diaminopimelate D-dehydrogenase | meso-2,6-Diaminoheptanedioate + H2O + NADP+ <=> H+ + L-2-Amino-6-oxopimelate + NADPH + Ammonium | cytoplasm | 1.4.1.16 | 374933.4.400.peg | -
Dihydroneopterin triphosphate pyrophosphatase | 7,8-dihydroneopterin 3-triphosphate(4-) + H2O => Dihydroneopterin monophosphate + H+ + Diphosphate | cytoplasm | 3.6.1.- | - | -
Dihydroneopterin monophosphate dephosphorylase | Dihydroneopterin monophosphate + H2O => Dihydroneopterin + phosphate | cytoplasm | 3.6.1.- | - | -
dihydroneopterin aldolase | Dihydroneopterin => 2-Amino-4-hydroxy-6-hydroxymethyl-7,8-dihydropteridine + glycolaldehyde | cytoplasm | 4.1.2.25 | 374933.4.1731_7.peg | -
2-amino-4-hydroxy-6-hydroxymethyldihydropteridine diphosphokinase | 2-Amino-4-hydroxy-6-hydroxymethyl-7,8-dihydropteridine + ATP => 2-Amino-4-hydroxy-6-hydroxymethyl-7,8-dihydropteridine diphosphate + AMP + H+ | cytoplasm | 2.7.6.3 | 374933.4.1559.peg | -
5-Formethyltetrahydrofolate Cyclo-Ligase | 5-formyltetrahydrofolate(2-) + ATP => ADP + 5,10-Methenyltetrahydrofolate + phosphate | cytoplasm | 6.3.3.2 | CGSHIII_RS08180 | -
Methenyltetrahydrofolate Cyclohydrolase | H2O + 5,10-Methenyltetrahydrofolate <=> 10-Formyltetrahydrofolate + H+ | cytoplasm | 3.5.4.9 | CGSHIII_RS00300 and CGSHIII_RS00300 | -
formyltetrahydrofolate deformylase | 10-Formyltetrahydrofolate + H2O => Formate + H+ + 5,6,7,8-Tetrahydrofolate | cytoplasm | 3.5.1.10 | CGSHIII_RS01020 | -
Methylenetetrahydrofolate Dehydrogenase (NADP) | 5,10-Methylenetetrahydrofolate + NADP+ <=> 5,10-Methenyltetrahydrofolate + NADPH | cytoplasm | 1.5.1.5 | CGSHIII_RS00300 and CGSHIII_RS00300 | -
methylenetetrahydrofolate reductase NADPH2 | 5-Methyltetrahydrofolate + NADP+ <=> 2 H+ + 5,10-Methylenetetrahydrofolate + NADPH | cytoplasm | 1.5.1.20 | CGSHIII_RS05445 | -
GTP 7, 8-8, 9-Dihydrolase | GTP + H2O => Formamidopyrimidine nucleoside triphosphate | cytoplasm | 3.5.4.16 | CGSHIII_RS05460 | -
Formamidopyrimidine Nucleoside Triphosphate 7, 8-8, 9-Dihydrolase | Formamidopyrimidine nucleoside triphosphate + H2O => 2,5-Diaminopyrimidine nucleoside triphosphate + Formate + H+ | cytoplasm | 3.5.4.16 | CGSHIII_RS05460 | -
GTP 7, 8-8, 9-Dihydrolase | 2,5-Diaminopyrimidine nucleoside triphosphate => 2,5-Diamino-6-(5-triphosphoryl-3,4-trihydroxy-2-oxopentyl)- amino-4-oxopyrimidine | cytoplasm | 3.5.4.16 | CGSHIII_RS05460 | -
2-Amino-4-Hydroxy-6- (Erythro-1, 2, 3-Trihydroxypropyl) Dihydropteridine Triphosphate 7, 8-8, 9-Dihydrolase | 7,8-dihydroneopterin 3-triphosphate(4-) + H2O => 2,5-Diamino-6-(5-triphosphoryl-3,4-trihydroxy-2-oxopentyl)- amino-4-oxopyrimidine | cytoplasm | 3.5.4.16 | CGSHIII_RS05460 | -

Subsystem: Folate metabolism